Glycine, serine and threonine metabolism in Gardnerella vaginalis
Subsystem of 2702.172 (emmamglass/Gardnerella_Pangenome), a genome-scale metabolic model of Gardnerella vaginalis. It holds 10 reactions and 12 genes.
The model file names no subsystems; reactions are grouped by the subsystem or pathway that their identifiers have in BiGG, VMH, KEGG or MetaCyc, so a group may be only a fragment of its pathway.
The model names genes by KEGG entries, such as blo:BL0493. These are probably homologs, not this organism's own genes.

1. Aspartate Kinase (rxn27724_c), EC 2.7.2.4
   L-Aspartate + ATP <=> 4-Phospho-L-aspartate + ADP  (cytosol)
   Genes: blo:BL0493 or gvg:HMPREF0421_20042

2. Aspartate-Semialdehyde Dehydrogenase (rxn33374_c), EC 1.2.1.11
   NADPH + H+ + 4-Phospho-L-aspartate <=> L-Aspartate4-semialdehyde + NADP + Phosphate  (cytosol)
   Genes: gvg:HMPREF0421_20040 or kci:CKCE_0405

3. Homoserine Dehydrogenase (rxn27933_c), EC 1.1.1.3
   NAD + L-Homoserine <=> NADH + H+ + L-Aspartate4-semialdehyde  (cytosol)
   Genes: gvg:HMPREF0421_20315

4. Homoserine Dehydrogenase (rxn27932_c), EC 1.1.1.3
   NADP + L-Homoserine <=> NADPH + H+ + L-Aspartate4-semialdehyde  (cytosol)
   Genes: gvg:HMPREF0421_20315

5. L-O-Phosphoserine phosphohydrolase (rxn30983_c), EC 3.1.3.3
   phosphoserine + H2O => Phosphate + L-Serine  (cytosol)
   Genes: gvh:HMPREF9231_0776

6. L-Serine Ammonia-Lyase (rxn32961_c), EC 4.2.1.13, 4.3.1.17, 4.3.1.19
   L-Serine => NH3 + Pyruvate  (cytosol)
   Genes: gvg:HMPREF0421_20456

7. ATP:L-homoserine O-phosphotransferase (rxn38153_c), EC 2.7.1.39
   L-Homoserine + ATP => ADP + H+ + O-Phospho-L-homoserine  (cytosol)
   Genes: gvg:HMPREF0421_20507 or gvg:HMPREF0421_20316

8. O-Phospho-L-homoserine phospho-lyase (adding water) (rxn31088_c), EC 4.2.3.1, 4.2.99.2
   O-Phospho-L-homoserine + H2O => L-Threonine + Phosphate  (cytosol)
   Genes: gvg:HMPREF0421_20865

9. Creatine amidinohydrolase (rxn01142_c), EC 3.5.3.3
   Creatine + H2O => Urea + Sarcosine  (cytosol)
   Genes: bph:Bphy_6284

10. R09800 (rxn16641_c), EC 3.5.4.44
   Ectoine + H2O <=> (2S)-2-acetamido-4-aminobutanoate  (cytosol)
   Genes: rsq:Rsph17025_3177

Genes: gvg:HMPREF0421_20865, blo:BL0493, gvg:HMPREF0421_20042, gvg:HMPREF0421_20456, gvh:HMPREF9231_0776, gvg:HMPREF0421_20507, gvg:HMPREF0421_20316, bph:Bphy_6284, gvg:HMPREF0421_20040, kci:CKCE_0405, rsq:Rsph17025_3177, gvg:HMPREF0421_20315